AGORA2 Salmonella enterica subsp enterica serovar Enteritidis str CDC 2010K 1558: Nitrogen metabolism
Organism: Salmonella enterica subsp enterica serovar Enteritidis str CDC 2010K 1558
3 reactions and 2 genes.

1. nitric oxide dioxygenase (NODOx), EC 1.14.12.17
   NADH + 2 Nitric oxide + 2 O2 => H+ + NAD+ + 2 Nitrate  (cytosol)
   Genes: 885380.3.1590_88.peg
   MetaNetX MNXR3849

2. nitric oxide dioxygenase (NODOy), EC 1.14.12.17
   NADPH + 2 Nitric oxide + 2 O2 => H+ + NADP+ + 2 Nitrate  (cytosol)
   Genes: 885380.3.1590_88.peg
   MetaNetX MNXR3850

3. Ureidoglycolate hydrolase (UGLYCH), EC 3.5.3.19
   H2O + 2 H+ + (-)-Ureidoglycolate => CO2 + glyoxylate + 2 Ammonium  (cytosol)
   Genes: SEEE1558_RS30505
   MetaNetX MNXR84388

Genes: 885380.3.1590_88.peg, SEEE1558_RS30505